One subsystem of Result_A_niger_iMA871 (ankueken/SCC), a genome-scale metabolic model of an organism or community that the file does not name: 7 reactions and 10 genes.

reaction | equation | compartment | EC | gene rule | PMID
Glycerol-3-phosphate acyltransferase | 0.011 Tetradecenoyl-[acp] + Glycerol 3-phosphate + 0.282 Octadecadienoyl-[acp] + 0.041 Heptadecanoyl-[acp] + 0.015 Tetradecanoyl-[acp] + 0.046 Hexadecenoyl-[acp] + 0.001 Pentadecanoyl-[acp] + 0.24 Hexadecanoyl-[acp] + 0.093 Octadecanoyl-[acp] + 0.002 Eicosanoyl-[acp] + 0.065 Octadecatrienoyl-[acp] + 0.03 Dodecanoyl-[acp] + 0.135 Octadecenoyl-[acp] + 0.039 Hexadecadienoyl-[acp] -> 1-acyl-sn-glycerol-3-phosphate used for phosphatidylethanolamine + Acyl-carrier protein | several | - | g188006 | -
1-acylglycerol-3-phosphate acyltransferase | 1-acyl-sn-glycerol-3-phosphate used for phosphatidylethanolamine + 0.011 Tetradecenoyl-[acp] + 0.282 Octadecadienoyl-[acp] + 0.041 Heptadecanoyl-[acp] + 0.015 Tetradecanoyl-[acp] + 0.046 Hexadecenoyl-[acp] + 0.001 Pentadecanoyl-[acp] + 0.24 Hexadecanoyl-[acp] + 0.093 Octadecanoyl-[acp] + 0.002 Eicosanoyl-[acp] + 0.065 Octadecatrienoyl-[acp] + 0.03 Dodecanoyl-[acp] + 0.135 Octadecenoyl-[acp] + 0.039 Hexadecadienoyl-[acp] -> Phosphatidate used for phosphatidylethanolamine + Acyl-carrier protein | several | - | g126602 | -
Cdp-diacylglycerol synthetase (phosphatidate cytidylyltransferase ) | Phosphatidate used for phosphatidylethanolamine + CTP <-> Pyrophosphate + Cdp-diacylglycerol used for phosphatidylethanolamine | several | - | g181254 | -
Phosphatidylserine synthase | L-Serine + Cdp-diacylglycerol used for phosphatidylethanolamine <-> Phosphatidylserine used for phosphatidylethanolamine + CMP | several | - | g51030 | -
Phosphatidylserine decarboxylase | Phosphatidylserine used for phosphatidylethanolamine -> CO2 + Phosphatidylethanolamine | several | - | (((g194479 or g35440) or g202968) or g50299) or g41614 | -
Glycerol-3-phosphate acyltransferase | 0.011 Tetradecenoyl-[acp] + 0.282 Octadecadienoyl-[acp] + 0.041 Heptadecanoyl-[acp] + 0.015 Tetradecanoyl-[acp] + 0.046 Hexadecenoyl-[acp] + 0.001 Pentadecanoyl-[acp] + 0.24 Hexadecanoyl-[acp] + Glycerone phosphate + 0.093 Octadecanoyl-[acp] + 0.002 Eicosanoyl-[acp] + 0.065 Octadecatrienoyl-[acp] + 0.03 Dodecanoyl-[acp] + 0.135 Octadecenoyl-[acp] + 0.039 Hexadecadienoyl-[acp] -> Acyl-carrier protein + 1-acyl-sn-glycerone phosphate used for phosphatidylethanolamine | several | - | g188006 | -
Acyldihydroxyacetonephosphate reductase/ acylglycerone-phosphate reductase | NADPH + 1-acyl-sn-glycerone phosphate used for phosphatidylethanolamine -> 1-acyl-sn-glycerol-3-phosphate used for phosphatidylethanolamine + NADP(+) | several | - | g184098 | -

Genes: g188006, g184098, g181254, g126602, g194479, g35440, g202968, g50299, g41614, g51030

Subsystem: Phosphatidylethanolamine